Pyruvate metabolism in Mannheimia haemolytica M42548
Subsystem of Path2Models BMID000000142234, a genome-scale metabolic model of Mannheimia haemolytica M42548. It holds 35 reactions and 37 genes.
The model assigns no subsystems; reactions are grouped by the KEGG pathway of their KEGG reaction, so a group may be only a fragment of its pathway. Arrows are two-way because the pipeline did not curate directions.

1. acetyl-CoA:phosphate acetyltransferase, EC 2.3.1.8
   CoA + acetyl phosphate(2-) ⇌ acetyl-CoA(4-) + phosphate  (intracellular)
   Genes: MHH_c20510

2. acetyl-CoA:enzyme N6-(dihydrolipoyl)lysine S-acetyltransferase, EC 2.3.1.12
   dihydrolipoylprotein + acetyl-CoA(4-) ⇌ CoA + [Dihydrolipoyllysine-residue acetyltransferase] S-acetyldihydrolipoyllysine  (intracellular)
   Genes: MHH_c22040 or MHH_c22030 or MHH_c22050

3. R03270, EC 1.2.4.1
   H(+) + [Dihydrolipoyllysine-residue acetyltransferase] S-acetyldihydrolipoyllysine + Thiamine diphosphate ⇌ 2-Hydroxyethyl-ThPP + Enzyme N6-(lipoyl)lysine  (intracellular)
   Genes: MHH_c22050 or MHH_c22030 or MHH_c22040

4. pyruvate:thiamin diphosphate acetaldehydetransferase (decarboxylating), EC 1.2.4.1, 2.2.1.6, 4.1.1.1
   H(+) + H(+) + pyruvate + Thiamine diphosphate ⇌ CO(2) + 2-Hydroxyethyl-ThPP  (intracellular)
   Genes: MHH_c22050 or MHH_c11080 or MHH_c11090 or MHH_c20530 or MHH_c20540 or MHH_c22030 or MHH_c22040

5. ATP:oxaloacetate carboxy-lyase (transphosphorylating;phosphoenolpyruvate-forming), EC 4.1.1.49
   CO(2) + ADP + phosphoenolpyruvate ⇌ ATP + oxaloacetate  (intracellular)
   Genes: MHH_c16150 or MHH_c24220

6. (S)-malate:NAD+ oxidoreductase, EC 1.1.1.299, 1.1.1.37, 1.1.1.38
   H(+) + NADH(2-) + oxaloacetate ⇌ NAD(+) + (S)-malate  (intracellular)
   Genes: MHH_c28760

7. (S)-malate hydro-lyase (fumarate-forming), EC 4.2.1.2
   H2O + fumarate(2-) ⇌ (S)-malate  (intracellular)
   Genes: MHH_c04430

8. (S)-Malate:NADP+ oxidoreductase(oxaloacetate-decarboxylating), EC 1.1.1.38, 1.1.1.39, 1.1.1.40, 4.1.1.3
   CO(2) + pyruvate + NADPH ⇌ NADP(+) + (S)-malate  (intracellular)
   Genes: MHH_c17450

9. (S)-malate:NAD+ oxidoreductase (decarboxylating), EC 1.1.1.38, 1.1.1.39, 1.1.1.40, 4.1.1.3
   NAD(+) + (S)-malate ⇌ NADH(2-) + CO(2) + pyruvate  (intracellular)
   Genes: MHH_c17450

10. phosphate:oxaloacetate carboxy-lyase (adding phosphate;phosphoenolpyruvate-forming), EC 4.1.1.31
   H(+) + oxaloacetate + phosphate ⇌ CO(2) + H2O + phosphoenolpyruvate  (intracellular)
   Genes: MHH_c24220 or MHH_c16150

11. oxaloacetate carboxy-lyase (pyruvate-forming), EC 1.1.1.38, 1.1.1.40, 4.1.1.-, 4.1.1.3
   H(+) + oxaloacetate ⇌ CO(2) + pyruvate  (intracellular)
   Genes: MHH_c10410 or MHH_c10420 or MHH_c10430

12. pyruvate:ferredoxin 2-oxidoreductase (CoA-acetylating), EC 1.2.7.-, 1.2.7.1
   H(+) + CO(2) + reduced ferredoxin + acetyl-CoA(4-) ⇌ CoA + oxidized ferredoxin + pyruvate  (intracellular)
   Genes: MHH_c11930 or MHH_c22030 or MHH_c22040 or MHH_c22050

13. ATP:pyruvate 2-O-phosphotransferase, EC 2.7.1.40
   pyruvate + ATP ⇌ H(+) + ADP + phosphoenolpyruvate  (intracellular)
   Genes: MHH_c27470 or MHH_c13820

14. NTP:pyruvate O2-phosphotransferase, EC 2.7.1.40
   pyruvate + ribonucleoside triphosphate ⇌ ribonucleoside diphosphate + phosphoenolpyruvate  (intracellular)
   Genes: MHH_c27470

15. GTP:oxaloacetate carboxy-lyase (adding GTP;phosphoenolpyruvate-forming), EC 4.1.1.32
   H(+) + oxaloacetate + GTP ⇌ CO(2) + GDP(2-) + phosphoenolpyruvate  (intracellular)
   Genes: MHH_c16150 or MHH_c24220

16. ITP:oxaloacetate carboxy-lyase (adding ITP; phosphoenolpyruvate-forming), EC 4.1.1.32, 4.1.1.49
   H(+) + CO(2) + phosphoenolpyruvate + IDP ⇌ ITP(3-) + oxaloacetate  (intracellular)
   Genes: MHH_c16150 or MHH_c24220

17. (S)-Lactate:oxaloacetate oxidoreductase, EC 1.1.99.7
   pyruvate + (S)-malate ⇌ (S)-lactate + oxaloacetate  (intracellular)
   Genes: MHH_c02760

18. (S)-lactaldehyde:NAD+ oxidoreductase, EC 1.2.1.-, 1.2.1.21, 1.2.1.22
   H2O + (S)-lactaldehyde + NAD(+) ⇌ 2 H(+) + NADH(2-) + (S)-lactate  (intracellular)
   Genes: MHH_c06190

19. (S)-Lactate:ferricytochrome-c 2-oxidoreductase, EC 1.1.2.3
   2 H(+) + pyruvate + 2 ferrocytochrome c ⇌ (S)-lactate + 2 ferricytochrome c  (intracellular)
   Genes: MHH_c02760

20. (S)-Lactate:NAD+ oxidoreductase, EC 1.1.1.27
   H(+) + NADH(2-) + pyruvate ⇌ (S)-lactate + NAD(+)  (intracellular)
   Genes: MHH_c02760

21. enzyme N6-(dihydrolipoyl)lysine:NAD+ oxidoreductase, EC 1.8.1.4
   H(+) + NADH(2-) + Enzyme N6-(lipoyl)lysine ⇌ dihydrolipoylprotein + NAD(+)  (intracellular)
   Genes: MHH_c22030 or MHH_c18290 or MHH_c18300 or MHH_c22040 or MHH_c22050

22. pyruvaldehyde:NAD+ oxidoreductase, EC 1.2.1.22, 1.2.1.23, 1.2.1.8
   H2O + methylglyoxal + NAD(+) ⇌ 2 H(+) + NADH(2-) + pyruvate  (intracellular)
   Genes: MHH_c06190

23. (R)-Lactate:NAD+ oxidoreductase, EC 1.1.1.28
   H(+) + NADH(2-) + pyruvate ⇌ (R)-lactate + NAD(+)  (intracellular)
   Genes: MHH_c22240

24. acetaldehyde:NAD+ oxidoreductase (CoA-acetylating), EC 1.2.1.10
   H(+) + NADH(2-) + acetyl-CoA(4-) ⇌ CoA + acetaldehyde + NAD(+)  (intracellular)
   Genes: MHH_c26180

25. Acetyl-CoA:formate C-acetyltransferase, EC 1.97.1.4, 2.3.1.54
   CoA + pyruvate ⇌ acetyl-CoA(4-) + formate  (intracellular)
   Genes: MHH_c11930 or MHH_c22030 or MHH_c22040 or MHH_c22050

26. acetyl-CoA:3-methyl-2-oxobutanoate C-acetyltransferase (thioester-hydrolysing, carboxymethyl-forming), EC 2.3.3.13, 4.1.3.12
   H2O + acetyl-CoA(4-) + 3-methyl-2-oxobutanoate ⇌ H(+) + CoA + (2S)-2-isopropylmalate(2-)  (intracellular)
   Genes: MHH_c14440

27. Acetyl-CoA:carbon-dioxide ligase (ADP-forming), EC 6.4.1.2
   H(+) + malonyl-CoA(5-) + ADP + phosphate ⇌ acetyl-CoA(4-) + ATP + bicarbonate  (intracellular)
   Genes: MHH_c04080 or MHH_c08050 or MHH_c08060 or MHH_c20070

28. Pyruvate:carbon-dioxide ligase (ADP-forming), EC 6.4.1.1
   pyruvate + ATP + bicarbonate ⇌ H(+) + oxaloacetate + ADP + phosphate  (intracellular)
   Genes: MHH_c10410 or MHH_c10420 or MHH_c10430

29. (S)-malate:NADP+ oxidoreductase, EC 1.1.1.299, 1.1.1.82
   H(+) + oxaloacetate + NADPH ⇌ NADP(+) + (S)-malate  (intracellular)
   Genes: MHH_c28760

30. ATP:pyruvate,water phosphotransferase, EC 2.7.9.2
   H2O + pyruvate + ATP ⇌ 2 H(+) + AMP + phosphoenolpyruvate + phosphate  (intracellular)
   Genes: MHH_c27470

31. ATP:acetate phosphotransferase, EC 2.7.2.1, 2.7.2.15
   acetyl phosphate(2-) + ADP ⇌ acetate + ATP  (intracellular)
   Genes: MHH_c20500

32. Acetyl phosphate phosphohydrolase, EC 3.6.1.7
   H2O + acetyl phosphate(2-) ⇌ H(+) + acetate + phosphate  (intracellular)
   Genes: MHH_c10730

33. diphosphate:acetate phosphotransferase, EC 2.7.2.12
   acetyl phosphate(2-) + phosphate ⇌ diphosphate(3-) + acetate  (intracellular)
   Genes: MHH_c20500

34. (R)-S-Lactoylglutathione methylglyoxal-lyase (isomerizing), EC 4.4.1.5
   methylglyoxal + glutathione ⇌ (R)-S-lactoylglutathionate(1-)  (intracellular)
   Genes: MHH_c27540

35. Succinate:ubiquinone oxidoreductase, EC 1.3.5.1
   succinate(2-) + Ubiquinone ⇌ Ubiquinol + fumarate(2-)  (intracellular)
   Genes: MHH_c04550 or MHH_c04560 or MHH_c04570 or MHH_c04580